Cardiolipin Biosynthesis CL(i-13:0/i-19:0/21:0/i-21:0) (SMP0472994)

Organism: Homo sapiens
Category: Metabolite Pathway / Metabolic

Summary:
Cardiolipin (CL) is an important component of the inner mitochondrial membrane where it constitutes about 20% of the total lipid composition. It is essential for the optimal function of numerous enzymes that are involved in mitochondrial energy metabolism (Wikipedia). Cardiolipin biosynthesis occurs mainly in the mitochondria, but there also exists an alternative synthesis route for CDP-diacylglycerol that takes place in the endoplasmic reticulum. This second route may supplement this pathway. All membrane-localized enzymes are coloured dark green in the image. First, dihydroxyacetone phosphate (or glycerone phosphate) from glycolysis is used by the cytosolic enzyme glycerol-3-phosphate dehydrogenase [NAD(+)] to synthesize sn-glycerol 3-phosphate. Second, the mitochondrial outer membrane enzyme glycerol-3-phosphate acyltransferase esterifies an acyl-group to the sn-1 position of sn-glycerol 3-phosphate to form 1-acyl-sn-glycerol 3-phosphate (lysophosphatidic acid or LPA). Third, the enzyme 1-acyl-sn-glycerol-3-phosphate acyltransferase converts LPA into phosphatidic acid (PA or 1,2-diacyl-sn-glycerol 3-phosphate) by esterifying an acyl-group to the sn-2 position of the glycerol backbone. PA is then transferred to the inner mitochondrial membrane to continue cardiolipin synthesis. Fourth, magnesium-dependent phosphatidate cytidylyltransferase catalyzes the conversion of PA into CDP-diacylglycerol. Fifth, CDP-diacylglycerol--glycerol-3-phosphate 3-phosphatidyltransferase synthesizes phosphatidylglycerophosphate (PGP). Sixth, phosphatidylglycerophosphatase and protein-tyrosine phosphatase dephosphorylates PGP to form phosphatidylglycerol (PG). Last, cardiolipin synthase catalyzes the synthesis of cardiolipin by transferring a phosphatidyl group from a second CDP-diacylglycerol to PG. It requires a divalent metal cation cofactor.

References:
PMID 16678169, PMID 21173190, PMID 22409430, PMID 16460752, PMID 24549054, PMID 7772607, PMID 14702039, PMID 17974005